glycolysis I (from glucose 6-phosphate) in an organism or community that the file does not name
Subsystem of output_orthofinder_from_ec042 (PaulineGHG/aucomana), a genome-scale metabolic model of an organism or community that the file does not name. It holds 12 reactions and 19 genes.

- 2-phospho-D-glycerate <-> H2O + phosphoenolpyruvate in the cytosol. enolase, encoded by ECIAI1_2887.
- H+ + phosphoenolpyruvate + ADP -> pyruvate + ATP in the cytosol. pyruvate kinase II, encoded by (ECIAI1_1728) or (ECIAI1_1927).
- H2O + ATP + pyruvate <-> 2 H+ + phosphate + phosphoenolpyruvate + AMP in the cytosol. phosphoenolpyruvate synthase (pyruvate, water dikinase (PEP synthase), encoded by ECIAI1_1756.
- 2-phospho-D-glycerate <-> 3-phospho-D-glycerate in the cytosol. 2,3-bisphosphoglycerate-independent phosphoglycerate mutase, encoded by (ECIAI1_3785) or (ECIAI1_4620).
- 3-phospho-D-glycerate + ATP <-> 3-phospho-D-glyceroyl phosphate + ADP in the cytosol. phosphoglycerate kinase, encoded by ECIAI1_3046.
- D-glyceraldehyde 3-phosphate + phosphate + NAD+ <-> H+ + 3-phospho-D-glyceroyl phosphate + NADH in the cytosol. glyceraldehyde-3-phosphate dehydrogenase C, encoded by (ECIAI1_1843) or (ECIAI1_1411).
- 2-phospho-D-glycerate <-> 3-phospho-D-glycerate in the cytosol. 2,3-bisphosphoglycerate-independent phosphoglycerate mutase, encoded by (ECIAI1_0723) or (ECIAI1_3785) or (ECIAI1_4620).
- D-glucopyranose 6-phosphate <-> β-D-fructofuranose 6-phosphate in the cytosol. glucose-6-phosphate isomerase, encoded by ECIAI1_4250.
- ATP + β-D-fructofuranose 6-phosphate -> H+ + ADP + β-D-fructose 1,6-bisphosphate in the cytosol. 6-phosphofructokinase isozyme 1, encoded by (ECIAI1_1781) or (ECIAI1_4121).
- β-D-fructose 1,6-bisphosphate <-> glycerone phosphate + D-glyceraldehyde 3-phosphate in the cytosol. fructose-bisphosphate aldolase class 1, encoded by (ECIAI1_2171) or (ECIAI1_3045).
- D-glyceraldehyde 3-phosphate <-> glycerone phosphate in the cytosol. triosephosphate isomerase, encoded by ECIAI1_4124.
- β-D-fructose 1,6-bisphosphate + H2O -> phosphate + β-D-fructofuranose 6-phosphate in the cytosol. fructose-1,6-bisphosphatase class II, encoded by (ECIAI1_3055) or (ECIAI1_4130) or (ECIAI1_4464).

Genes: ECIAI1_2887, ECIAI1_3785, ECIAI1_4620, ECIAI1_1781, ECIAI1_4121, ECIAI1_2171, ECIAI1_3045, ECIAI1_3055, ECIAI1_4130, ECIAI1_4464, ECIAI1_1843, ECIAI1_1411, ECIAI1_1728, ECIAI1_1927, ECIAI1_1756, ECIAI1_4250, ECIAI1_3046, ECIAI1_0723, ECIAI1_4124